Inorganic Ion Transport and Metabolism in an organism or community that the file does not name
Subsystem of 23973 (SBRG/Pseudomonas_putida_GEMs), a genome-scale metabolic model of an organism or community that the file does not name. It holds 76 reactions and 97 genes.
The model file names no subsystems; reactions are grouped by the subsystem or pathway that their identifiers have in BiGG, VMH, KEGG or MetaCyc, so a group may be only a fragment of its pathway.

reaction | equation | compartment | EC | gene rule | PMID
silver transport out via proton antiport | Silver [cytosol] + H+ [extracellular space] -> Silver [extracellular space] + H+ [cytosol] | several | - | PP_5385 and PP_5386 and PP_5387 and PP_5388 | -
aerobactin reductase | 2 Aerobactin + Flavin adenine dinucleotide reduced -> 2 Aerobactin minus Fe3 + Flavin adenine dinucleotide oxidized + 2 Fe2+ + 2 H+ | cytosol | - | - | -
aerobactin secretion to periplasm | Aerobactin minus Fe3 [cytosol] + H+ [compartment p] -> Aerobactin minus Fe3 [compartment p] + H+ [cytosol] | several | - | - | -
iron Fe2 transport out via proton antiport periplasm | Fe2+ [cytosol] + H+ [compartment p] -> Fe2+ [compartment p] + H+ [cytosol] | several | - | PP_4774 | -
ferroxidase | 4 Fe2+ + 4 H+ + O2 -> 4 Iron (Fe3+) + 2 H2O | compartment p | 1.16.3.1 | PP_5380 or PP_2205 or PP_1082 | -
iron III transport via ABC system periplasm to cytoplasm | ATP [cytosol] + Iron (Fe3+) [compartment p] + H2O [cytosol] -> ADP [cytosol] + Iron (Fe3+) [cytosol] + H+ [cytosol] + Phosphate [cytosol] | several | 3.6.3.30 | (PP_4881 and PP_4882 and PP_1078) or (PP_5196 and PP_5195 and PP_1078) | -
aerobactin reductase | 2 Aerobactin + Reduced FMN -> 2 Aerobactin minus Fe3 + 2 Fe2+ + FMN + 2 H+ | cytosol | - | - | -
aerobactin Fe loading reaction spontaneous | Aerobactin minus Fe3 + Iron (Fe3+) -> Aerobactin | extracellular space | - | PP_s0001 | -
calcium sodium antiporter 11 | Calcium [cytosol] + Sodium [compartment p] <-> Calcium [compartment p] + Sodium [cytosol] | several | - | PP_0928 | -
chloride transport out via proton antiport 21 periplasm | 2 Chloride [compartment p] + H+ [cytosol] -> 2 Chloride [cytosol] + H+ [compartment p] | several | - | PP_3959 | -
FMNH2 dependent monooxygenase | Reduced FMN + Isethionic acid + O2 -> FMN + Glycolaldehyde + H2O + H+ + Sulfite | cytosol | 1.14.14.5 | PP_0238 or PP_2765 or PP_3219 | -
FMNH2 dependent monooxygenase methanesulfonate | Reduced FMN + Methanesulfonate + O2 -> Formaldehyde + FMN + H2O + H+ + Sulfite | cytosol | 1.14.14.34, 1.14.14.5, 1.14.14. | PP_0238 | -
FMNH2 dependent monooxygenase ethanesulfonate | Ethanesulfonate + Reduced FMN + O2 -> Acetaldehyde + FMN + H2O + H+ + Sulfite | cytosol | - | PP_0238 | -
FMNH2 dependent monooxygenase butanesulfonate | Butanesulfonate + Reduced FMN + O2 -> Butanal + FMN + H2O + H+ + Sulfite | cytosol | 1.14.14.5 | PP_0238 | -
FMNH2 dependent monooxygenase sulfoacetate | Reduced FMN + O2 + Sulfoacetate -> FMN + Glyoxylate + H2O + H+ + Sulfite | cytosol | - | PP_0238 | -
iron transport from ferric dicitrate via ABC system periplasm | ATP [cytosol] + Fe(III)dicitrate [compartment p] + H2O [cytosol] -> ADP [cytosol] + 2 Citrate [cytosol] + Iron (Fe3+) [cytosol] + H+ [cytosol] + Phosphate [cytosol] | several | - | ((PP_2593 or PP_2594) and PP_2592 and fatB [PP_2591]) or (PP_2417 and PP_2416 and PP_2418) | -
ferrichrome transport via ABC system periplasm | ATP [cytosol] + Ferrichrome [compartment p] + H2O [cytosol] -> ADP [cytosol] + Ferrichrome [cytosol] + H+ [cytosol] + Phosphate [cytosol] | several | 3.6.3.34 | (PP_2417 and PP_2416 and PP_2418) or ((PP_2593 or PP_2594) and PP_2592 and fatB [PP_2591]) | -
Ferrichrome reductase | Flavin adenine dinucleotide reduced + 2 Ferrichrome -> Flavin adenine dinucleotide oxidized + 2 Fe2+ + 2 Ferrichrome minus Fe(III) + 2 H+ | cytosol | - | - | -
ferrichrome minus Fe secretion to periplasm | Ferrichrome minus Fe(III) [cytosol] + H+ [compartment p] -> Ferrichrome minus Fe(III) [compartment p] + H+ [cytosol] | several | - | - | -
ferrichrome minus Fe secretion to extracellular | Ferrichrome minus Fe(III) [compartment p] + H+ [compartment p] -> Ferrichrome minus Fe(III) [extracellular space] + H+ [cytosol] | several | - | - | -
ferrichrome Fe III loading reaction spontaneous | Iron (Fe3+) + Ferrichrome minus Fe(III) -> Ferrichrome | extracellular space | - | PP_s0001 | -
Ferrichrome reductase | 2 Ferrichrome + Reduced FMN -> 2 Fe2+ + 2 Ferrichrome minus Fe(III) + FMN + 2 H+ | cytosol | - | - | -
Fe enterobactin transport via ABC system periplasm | ATP [cytosol] + Fe-enterobactin [compartment p] + H2O [cytosol] -> ADP [cytosol] + Fe-enterobactin [cytosol] + H+ [cytosol] + Phosphate [cytosol] | several | 3.6.3.34 | - | -
Fe enterobactin reduction Fe III unloading | Flavin adenine dinucleotide reduced + 2 Fe-enterobactin -> 2 Enterochelin + Flavin adenine dinucleotide oxidized + 2 Fe2+ + 2 H+ | cytosol | - | - | -
Fe enterobactin reduction Fe III unloading | 2 Fe-enterobactin + Reduced FMN -> 2 Enterochelin + 2 Fe2+ + FMN + 2 H+ | cytosol | - | - | -
enterochelin transport secretion periplasm | Enterochelin [compartment p] + H+ [compartment p] -> Enterochelin [extracellular space] + H+ [cytosol] | several | - | - | -
enterobactin Fe III binding spontaneous | Enterochelin + Iron (Fe3+) -> Fe-enterobactin | extracellular space | - | PP_s0001 | -
ferroxamine transport via ABC system periplasm | ATP [cytosol] + Generic ferrioxamine-Fe-III [compartment p] + H2O [cytosol] -> ADP [cytosol] + Generic ferrioxamine-Fe-III [cytosol] + H+ [cytosol] + Phosphate [cytosol] | several | - | (PP_2417 and PP_2416 and PP_2418) or ((PP_2593 or PP_2594) and PP_2592 and fatB [PP_2591]) | -
ferroxamine reductase | Flavin adenine dinucleotide reduced + 2 Generic ferrioxamine-Fe-III -> Flavin adenine dinucleotide oxidized + 2 Fe2+ + 2 Ferroxamine minus Fe(3) + 2 H+ | cytosol | - | - | -
ferroxamine minus Fe3 secretion to periplasm | Ferroxamine minus Fe(3) [cytosol] + H+ [compartment p] -> Ferroxamine minus Fe(3) [compartment p] + H+ [cytosol] | several | - | - | -
ferroxamine minus Fe3 secretion to extracellular | Ferroxamine minus Fe(3) [compartment p] + H+ [compartment p] -> Ferroxamine minus Fe(3) [extracellular space] + H+ [cytosol] | several | - | - | -
ferroxamine Fe3 loading reaction spontaneous | Iron (Fe3+) + Ferroxamine minus Fe(3) -> Generic ferrioxamine-Fe-III | extracellular space | - | PP_s0001 | -
ferroxamine reductase | 2 Generic ferrioxamine-Fe-III + Reduced FMN -> 2 Fe2+ + 2 Ferroxamine minus Fe(3) + FMN + 2 H+ | cytosol | - | - | -
Hydrogen sulfide oxidation | Hydrogen sulfide + 2 O2 -> 2 H+ + Sulfate | cytosol | - | PP_s0001 | -
mercury Hg2 transport out via proton antiport periplasm | H+ [compartment p] + Mercury charged 2 [cytosol] -> H+ [cytosol] + Mercury charged 2 [compartment p] | several | - | PP_4774 | -
magnesium 2 transport in via diffusion | Magnesium [compartment p] -> Magnesium [cytosol] | several | - | PP_4471 or PP_1843 | -
Magnesium Mg2 ABC transporter ubtake periplasm | ATP [cytosol] + H2O [cytosol] + Magnesium [compartment p] -> ADP [cytosol] + H+ [cytosol] + Magnesium [cytosol] + Phosphate [cytosol] | several | 3.6.3.2 | PP_2645 | -
molybdate transport via ABC system periplasm | ATP [cytosol] + H2O [cytosol] + Molybdate [compartment p] -> ADP [cytosol] + H+ [cytosol] + Molybdate [cytosol] + Phosphate [cytosol] | several | 3.6.3.29 | PP_3828 and PP_3829 and PP_3830 | -
sodium proton antiporter HNA is 15 periplasm | 3 H+ [compartment p] + 2 Sodium [cytosol] -> 3 H+ [cytosol] + 2 Sodium [compartment p] | several | - | PP_4031 | -
sodium proton antiporter HNA is 2 periplasm | 2 H+ [compartment p] + Sodium [cytosol] -> 2 H+ [cytosol] + Sodium [compartment p] | several | - | PP_1132 or PP_3958 | -
sodium transport out via proton antiport cytoplasm to periplasm | H+ [compartment p] + Sodium [cytosol] -> H+ [cytosol] + Sodium [compartment p] | several | - | PP_2230 and PP_2229 and PP_2228 and PP_2227 and PP_2226 and PP_2225 | -
ammonia reversible transport periplasm | Ammonium [compartment p] <-> Ammonium [cytosol] | several | - | PP_5233 or PP_2106 | -
nitrite transport in via proton symport reversible periplasm | H+ [compartment p] + Nitrite [compartment p] <-> H+ [cytosol] + Nitrite [cytosol] | several | - | yfdC [PP_1156] or PP_2092 | -
NO transport diffusion | Nitric oxide [compartment p] <-> Nitric oxide [cytosol] | several | - | - | -
o2 transport via diffusion periplasm | O2 [compartment p] <-> O2 [cytosol] | several | - | PP_s0001 | -
phosphate reversible transport via symport periplasm | H+ [compartment p] + Phosphate [compartment p] <-> H+ [cytosol] + Phosphate [cytosol] | several | - | PP_1373 or PP_4103 | -
phosphate transport via ABC system uptake periplasm | ATP [cytosol] + H2O [cytosol] + Phosphate [compartment p] -> ADP [cytosol] + H+ [cytosol] + 2 Phosphate [cytosol] | several | 3.6.3.27 | (PP_2658 and PP_2659 and PP_2657 and PP_2656) or (PP_5327 and PP_5326 and PP_5328 and PP_5329) | -
selenatenate transport via ABC system periplasm | ATP [cytosol] + H2O [cytosol] + Selenate [compartment p] -> ADP [cytosol] + H+ [cytosol] + Phosphate [cytosol] + Selenate [cytosol] | several | - | (PP_0233 and PP_0232 and PP_0231) or (PP_0237 and PP_0240 and PP_0239) or (PP_5168 and PP_5171 and PP_5170 and PP_4305) or (PP_5168 and PP_5171 and PP_5170 and PP_5169) | -
SO2 transport via diffusion periplasm | Sulfur dioxide [compartment p] <-> Sulfur dioxide [cytosol] | several | - | PP_s0001 | -
sulfate transport in via proton symport periplasm to cytoplasm | H+ [compartment p] + Sulfate [compartment p] -> H+ [cytosol] + Sulfate [cytosol] | several | - | PP_0718 or PP_1407 | -
sulfate transport via ABC system periplasm | ATP [cytosol] + H2O [cytosol] + Sulfate [compartment p] -> ADP [cytosol] + H+ [cytosol] + Phosphate [cytosol] + Sulfate [cytosol] | several | 3.6.3.25 | (PP_5168 and PP_5171 and PP_5170 and PP_5169) or (PP_5168 and PP_5170 and PP_5169 and PP_4305) | -
thiosulfate transport via ABC system periplasm | ATP [cytosol] + H2O [cytosol] + Thiosulfate [compartment p] -> ADP [cytosol] + H+ [cytosol] + Phosphate [cytosol] + Thiosulfate [cytosol] | several | 3.6.3.25 | (PP_5168 and PP_5171 and PP_5170 and PP_5169) or (PP_5168 and PP_5170 and PP_5169 and PP_4305) | -
tungstate transport via ABC system periplasm | ATP [cytosol] + H2O [cytosol] + Tungstate [compartment p] -> ADP [cytosol] + H+ [cytosol] + Phosphate [cytosol] + Tungstate [cytosol] | several | 3.6.3.55 | PP_3828 and PP_3829 and PP_3830 | -
arsenate reductase | Arsenate + 2 Reduced glutathione -> Arsenite + Oxidized glutathione + H2O | cytosol | 1.20.4.1 | PP_1645 or PP_1928 or PP_2716 | -
Cadmium Cd2 ABC transporter periplasm | ATP [cytosol] + Cadmium [cytosol] + H2O [cytosol] -> ADP [cytosol] + Cadmium [compartment p] + H+ [cytosol] + Phosphate [cytosol] | several | 3.6.3.3, 3.6.3.46 | PP_5139 | -
cadmium 2 transport in via permease no H | Cadmium [compartment p] -> Cadmium [cytosol] | several | - | - | -
cadmium Cd2 transport out via proton antiport periplasm | Cadmium [cytosol] + H+ [compartment p] -> Cadmium [compartment p] + H+ [cytosol] | several | - | PP_4774 | -
cobalt Co2 transport out via proton antiport periplasm | Co2+ [cytosol] + H+ [compartment p] -> Co2+ [compartment p] + H+ [cytosol] | several | - | PP_4774 | -
cobalt transport in via permease no H | Co2+ [compartment p] -> Co2+ [cytosol] | several | - | PP_2955 or PP_1843 | -
Copper Cu2 ABC transporter periplasm | ATP [cytosol] + Copper [cytosol] + H2O [cytosol] -> ADP [cytosol] + Copper [compartment p] + H+ [cytosol] + Phosphate [cytosol] | several | 3.6.3, 3.6.3.4 | PP_0586 | -
copper transport in via permease no H | Copper [compartment p] -> Copper [cytosol] | several | - | - | -
Potassium ABC transporter periplasm | ATP [cytosol] + H2O [cytosol] + Potassium [compartment p] -> ADP [cytosol] + H+ [cytosol] + Potassium [cytosol] + Phosphate [cytosol] | several | 3.6.3.10, 3.6.3.12 | PP_4161 and PP_4160 and PP_4159 | -
potassium transport out via proton antiport periplasm | H+ [compartment p] + Potassium [cytosol] -> H+ [cytosol] + Potassium [compartment p] | several | - | PP_5246 or PP_5066 or (PP_2230 and PP_2229 and PP_2228 and PP_2227 and PP_2226 and PP_2225) or PP_0713 or PP_3311 | -
potassium transport in via proton symport periplasm | H+ [compartment p] + Potassium [compartment p] -> H+ [cytosol] + Potassium [cytosol] | several | - | PP_1200 or (PP_0065 and PP_3953) or (PP_0065 and PP_4507) | -
manganese Mn2 transport out via proton antiport periplasm | H+ [compartment p] + Manganese [cytosol] -> H+ [cytosol] + Manganese [compartment p] | several | - | PP_4774 | -
manganese transport via ABC system periplasm | ATP [cytosol] + H2O [cytosol] + Manganese [compartment p] -> ADP [cytosol] + H+ [cytosol] + Manganese [cytosol] + Phosphate [cytosol] | several | 3.6.3.35 | PP_3801 and PP_3802 and PP_3803 | -
nickle Ni2 transport out via proton antiport periplasm | H+ [compartment p] + Nickel [cytosol] -> H+ [cytosol] + Nickel [compartment p] | several | - | PP_4774 | -
nickel 2 transport in via permease no H | Nickel [compartment p] -> Nickel [cytosol] | several | - | PP_1843 | -
Nickle (Ni+2) ABC transporter (periplasm) | ATP [cytosol] + H2O [cytosol] + Nickel [cytosol] -> ADP [cytosol] + H+ [cytosol] + Nickel [compartment p] + Phosphate [cytosol] | several | 3.6.3.24 | PP_3345 or PP_3346 | -
nickel transport via ABC system uptake periplasm | ATP [cytosol] + H2O [cytosol] + Nickel [compartment p] -> ADP [cytosol] + H+ [cytosol] + Nickel [cytosol] + Phosphate [cytosol] | several | 3.6.3.24 | (PP_3342 and PP_3343 and PP_3344 and PP_3345 and PP_3346) or PP_2645 | -
selenate glutathione reductase | 4 Reduced glutathione + 2 H+ + Selenite -> Selenodiglutathione + Oxidized glutathione + 3 H2O | cytosol | - | - | -
selenate glutathione reductase II | Selenodiglutathione + H+ + Nicotinamide adenine dinucleotide phosphate - reduced -> Glutathiolselenolate + Reduced glutathione + Nicotinamide adenine dinucleotide phosphate | cytosol | - | - | -
selenate glutathione reductase III | Glutathiolselenolate + Nicotinamide adenine dinucleotide phosphate - reduced -> Reduced glutathione + Nicotinamide adenine dinucleotide phosphate + Selenide | cytosol | - | - | -
Zinc Zn2 ABC transporter efflux periplasm | ATP [cytosol] + H2O [cytosol] + Zinc [cytosol] -> ADP [cytosol] + H+ [cytosol] + Phosphate [cytosol] + Zinc [compartment p] | several | 3.6.3.5 | PP_0041 or PP_5139 | -
zinc Zn2 transport via ABC system periplasm | ATP [cytosol] + H2O [cytosol] + Zinc [compartment p] -> ADP [cytosol] + H+ [cytosol] + Phosphate [cytosol] + Zinc [cytosol] | several | 3.6.3.5 | (PP_0120 and PP_0117 and PP_0118) or (PP_3801 and PP_3802 and PP_3803) | -
zinc Zn2 transport out via proton antiport periplasm | H+ [compartment p] + Zinc [cytosol] -> H+ [cytosol] + Zinc [compartment p] | several | - | PP_4774 | -